Organism: Bos taurus
Category: Metabolic

Description:
A triglyceride (TG, triacylglycerol, TAG, or triacylglyceride) is an ester derived from glycerol and three fatty acids. Triglycerides are the main constituents of body fat in humans and other animals, as well as vegetable fat. They are also present in the blood to enable the bidirectional transference of adipose fat and blood glucose from the liver, and are a major component of human skin oils (Wikipedia). De novo biosynthesis of triglycerides is also known as the phosphatidic acid pathway, and it is mainly associated with the liver and adipose tissue. All membrane-localized enzymes are coloured dark green in the image. First, dihydroxyacetone phosphate (or glycerone phosphate) from glycolysis is used by the cytosolic enzyme glycerol-3-phosphate dehydrogenase [NAD(+)] to synthesize sn-glycerol 3-phosphate. Second, the mitochondrial outer membrane enzyme glycerol-3-phosphate acyltransferase esterifies an acyl-group to the sn-1 position of sn-glycerol 3-phosphate to form 1-acyl-sn-glycerol 3-phosphate (lysophosphatidic acid or LPA). The next three steps are localized to the endoplasmic reticulum membrane. The enzyme 1-acyl-sn-glycerol-3-phosphate acyltransferase converts LPA into phosphatidic acid (1,2-diacyl-sn-glycerol 3-phosphate) by esterifying an acyl-group to the sn-2 position of the glycerol backbone. Next, magnesium-dependent phosphatidate phosphatase catalyzes the conversion of phosphatidic acid into diacylglycerol. Last, the enzyme diacylglycerol O-acyltransferase synthesizes triacylglycerol from diacylglycerol and a fatty acyl-CoA.

Reactions:
1. NADH + Dihydroxyacetone phosphate + Hydrogen Ion => NAD + Glycerol 3-phosphate; catalysed by Glycerol-3-phosphate dehydrogenase [NAD(+)], cytoplasmic (GPD1)
2. Gondoyl-CoA + Glycerol 3-phosphate => Coenzyme A + LPA(20:1(11Z)/0:0); catalysed by Dihydroxyacetone phosphate acyltransferase (GNPAT)
3. Transport: LPA(20:1(11Z)/0:0) [Mitochondrial Outer Membrane] => LPA(20:1(11Z)/0:0) [Endoplasmic Reticulum Membrane]
4. LPA(20:1(11Z)/0:0) + Arachidonyl-CoA => Coenzyme A + PA(20:1(11Z)/20:4(5Z,8Z,11Z,14Z)); catalysed by 1-acyl-sn-glycerol-3-phosphate acyltransferase alpha (AGPAT1)
5. Water + PA(20:1(11Z)/20:4(5Z,8Z,11Z,14Z)) => DG(20:1(11Z)/20:4(5Z,8Z,11Z,14Z)/0:0) + Phosphate; catalysed by Lipin 1 (LPIN1)
6. DG(20:1(11Z)/20:4(5Z,8Z,11Z,14Z)/0:0) + Docosahexaenoyl-CoA => TG(20:1(11Z)/20:4(5Z,8Z,11Z,14Z)/22:6(4Z,7Z,10Z,13Z,16Z,19Z)) + Coenzyme A; catalysed by Diacylglycerol O-acyltransferase 1 (DGAT1)

Linked pathways:
Glycolysis via Dihydroxyacetone phosphate

Proteins:
Glycerol-3-phosphate dehydrogenase [NAD(+)], cytoplasmic (GPD1, Q5EA88); Dihydroxyacetone phosphate acyltransferase (GNPAT, A4IF87); Lipin 1 (LPIN1, E1BPE8); Diacylglycerol O-acyltransferase 1 (DGAT1, Q8MK44); 1-acyl-sn-glycerol-3-phosphate acyltransferase alpha (AGPAT1, Q95JH2)

Metabolites:
Arachidonyl-CoA; Coenzyme A; DG(20:1(11Z)/20:4(5Z,8Z,11Z,14Z)/0:0); Dihydroxyacetone phosphate; Docosahexaenoyl-CoA; Glycerol 3-phosphate; Gondoyl-CoA; Hydrogen Ion; LPA(20:1(11Z)/0:0); NAD; NADH; PA(20:1(11Z)/20:4(5Z,8Z,11Z,14Z)); Phosphate; TG(20:1(11Z)/20:4(5Z,8Z,11Z,14Z)/22:6(4Z,7Z,10Z,13Z,16Z,19Z)); Water

Pathway: De Novo Triacylglycerol Biosynthesis TG(20:1(11Z)/20:4(5Z,8Z,11Z,14Z)/22:6(4Z,7Z,10Z,13Z,16Z,19Z)) (SMP0076402, PW077418)